Primary bile acid biosynthesis in Limosilactobacillus reuteri
Subsystem of Lactobacillus reuteri strain HI24 (Tjmoutinho/Lactobacillus), a genome-scale metabolic model of Limosilactobacillus reuteri. It holds 6 reactions and 3 genes.
The model file names no subsystems; reactions are grouped by the subsystem or pathway that their identifiers have in BiGG, VMH, KEGG or MetaCyc, so a group may be only a fragment of its pathway.

- H2O + Taurochenodeoxycholate <=> Taurine + Chenodiol in the cytosol. chenodeoxycholoyltaurine amidohydrolase (EC 3.5.1.24, 3.5.1.74), encoded by 1598_._264_._peg_._1151.
- H2O + Taurocholate <=> Taurine + Cholate in the cytosol. Taurocholate amidohydrolase (EC 3.5.1.24), encoded by 1598_._264_._peg_._1151.
- H2O + Glycocholate <=> Glycine + Cholate in the cytosol. Glycocholate amidohydrolase (EC 3.5.1.24), encoded by 1598_._264_._peg_._1151.
- H2O + Glycochenodeoxycholate <=> Glycine + Chenodiol in the cytosol. Glycochenodeoxycholate amidohydrolase (EC 3.5.1.24), encoded by 1598_._264_._peg_._1151.
- NAD + 3alpha,7alpha,12alpha,24-Tetrahydroxy-5beta-cholestanoyl-CoA <=> NADH + H+ + 3alpha,7alpha,12alpha-Trihydroxy-5beta-24-oxocholestanoyl-CoA in the cytosol. 3alpha,7alpha,12alpha,24-tetrahydroxy-5beta-cholestanoyl-CoA:NAD+ oxidoreductase (EC 1.1.1.35), encoded by 1598_._264_._peg_._312 or 1598_._264_._peg_._313.
- NAD + 3alpha,7alpha,24-Trihydroxy-5beta-cholestanoyl-CoA <=> NADH + H+ + 3alpha,7alpha-Dihydroxy-5beta-24-oxocholestanoyl-CoA in the cytosol. 3alpha,7alpha,24-trihydroxy-5beta-cholestanoyl-CoA:NAD+ oxidoreductase (EC 1.1.1.35), encoded by 1598_._264_._peg_._312 or 1598_._264_._peg_._313.

Genes: 1598_._264_._peg_._1151, 1598_._264_._peg_._312, 1598_._264_._peg_._313